Glycine, serine and threonine metabolism in Lactiplantibacillus plantarum WCFS1
Subsystem of Lactobacillus_SEED_model (zimmmermann-kogadeeva-group/GEMsembler), a genome-scale metabolic model of Lactiplantibacillus plantarum WCFS1. It holds 22 reactions and 34 genes.
The model file names no subsystems; reactions are grouped by the subsystem or pathway that their identifiers have in BiGG, VMH, KEGG or MetaCyc, so a group may be only a fragment of its pathway.

1. ATP:L-aspartate 4-phosphotransferase (rxn00337_c0), EC 2.7.2.4
   ATP + L-Aspartate <-> ADP + 4-Phospho-L-aspartate  (cytosol_0)
   Genes: (lp_0979 or lp_2308) or lp_0530

2. L-Aspartate-4-semialdehyde:NADP+ oxidoreductase (phosphorylating) (rxn01643_c0), EC 1.2.1.11
   NADPH + H+ + 4-Phospho-L-aspartate -> NADP + Phosphate + L-Aspartate4-semialdehyde  (cytosol_0)
   Genes: (lp_1346 or lp_2570) or (lp_1346 or lp_2570)

3. L-Homoserine:NAD+ oxidoreductase (rxn01301_c0), EC 1.1.1.3
   NAD + L-Homoserine <-> NADH + H+ + L-Aspartate4-semialdehyde  (cytosol_0)
   Genes: (lp_0571 or lp_2535) or (lp_0571 or lp_2535)

4. L-Homoserine:NADP+ oxidoreductase (rxn01302_c0), EC 1.1.1.3
   NADP + L-Homoserine <-> NADPH + H+ + L-Aspartate4-semialdehyde  (cytosol_0)
   Genes: (lp_2535 or lp_0571) or (lp_2535 or lp_0571)

5. ATP:(R)-glycerate 3-phosphotransferase (rxn01102_c0), EC 2.7.1.31
   ATP + Glycerate <-> ADP + H+ + 3-Phosphoglycerate  (cytosol_0)
   Genes: (lp_2272 or lp_3266) or lp_0863

6. 3-Phospho-D-glycerate:NAD+ 2-oxidoreductase (rxn01101_c0), EC 1.1.1.95
   NAD + 3-Phosphoglycerate <-> NADH + H+ + 3-Phosphonooxypyruvate  (cytosol_0)
   Genes: lp_2790 or lp_0203

7. 3-Phosphoserine:2-oxoglutarate aminotransferase (rxn02914_c0), EC 2.6.1.52
   2-Oxoglutarate + phosphoserine <-> L-Glutamate + 3-Phosphonooxypyruvate  (cytosol_0)
   Genes: lp_0204

8. D-Glycerate:NADP+ 2-oxidoreductase (rxn01013_c0), EC 1.1.1.79, 1.1.1.81
   NADP + Glycerate <-> NADPH + H+ + Hydroxypyruvate  (cytosol_0)
   Genes: lp_0785 or lp_0785

9. D Glycerate NAD plus 2 oxidoreductase (rxn01011_c0), EC 1.1.1.26, 1.1.1.29, 1.1.1.81
   NAD + Glycerate <-> NADH + H+ + Hydroxypyruvate  (cytosol_0)
   Genes: lp_0785 or lp_0785 or lp_0785

10. ATP:L-homoserine O-phosphotransferase (rxn01300_c0), EC 2.7.1.39
   ATP + L-Homoserine <-> ADP + H+ + O-Phospho-L-homoserine  (cytosol_0)
   Genes: lp_0572

11. O phospho L homoserine phosphate lyase adding waterL threonine forming (rxn01069_c0), EC 4.2.3.1, 4.2.99.2
   H2O + O-Phospho-L-homoserine -> Phosphate + L-Threonine  (cytosol_0)
   Genes: lp_2758

12. L-Arginine:glycine amidinotransferase (rxn00404_c0), EC 2.1.4.1
   Glycine + L-Arginine <-> Ornithine + Glycocyamine  (cytosol_0)
   Genes: lp_3539 or lp_2600 or lp_3617

13. rxn12191 (rxn12191_c0), EC 1.1.1.-, 1.1.1.1
   NADP + Choline <-> NADPH + H+ + Betaine aldehyde  (cytosol_0)
   Genes: lp_1665 or lp_3054 or lp_3662 or lp_2873 or lp_0329

14. choline dehydrogenase (rxn10770_c0), EC 1.1.1.1
   NAD + Choline <-> NADH + H+ + Betaine aldehyde  (cytosol_0)
   Genes: lp_0329 or lp_2873 or lp_3662 or lp_3054 or lp_1665

15. L cystathionine cysteine lyase deaminating 2 oxobutanoate forming (rxn00742_c0), EC 4.4.1.1
   H2O + Cystathionine -> NH3 + L-Cysteine + 2-Oxobutyrate  (cytosol_0)
   Genes: lp_0255

16. L serine hydro lyase adding hydrogen sulfide L cysteine forming (rxn05909_c0), EC 4.2.1.22
   L-Serine + H+ + H2S <-> H2O + L-Cysteine  (cytosol_0)
   Genes: lp_0256

17. D-serine ammonia-lyase (rxn00166_c0), EC 4.3.1.18
   D-Serine -> NH3 + Pyruvate  (cytosol_0)
   Genes: lp_2776

18. L-serine ammonia-lyase (rxn00165_c0), EC 4.2.1.13, 4.3.1.17, 4.3.1.19
   L-Serine -> NH3 + Pyruvate  (cytosol_0)
   Genes: lp_0505 and lp_0506

19. dihydrolipoylprotein:NAD+ oxidoreductase (rxn06493_c0), EC 1.8.1.4
   NAD + Dihydrolipolprotein <-> NADH + H+ + Lipoylprotein  (cytosol_0)
   Genes: (unknown gene and lp_0305) or (lp_0305 and unknown genes

20. 5,10-Methylenetetrahydrofolate:glycine hydroxymethyltransferase (rxn00692_c0), EC 2.1.2.1
   H2O + Glycine + 5-10-Methylenetetrahydrofolate <-> L-Serine + Tetrahydrofolate  (cytosol_0)
   Genes: lp_2375

21. L serine hydro lyase adding 1 C indol 3 ylglycerol 3 phosphate L tryptophan and glyceraldehyde 3 phosphate forming (rxn01964_c0), EC 4.2.1.20
   L-Serine + Indoleglycerol phosphate -> H2O + L-Tryptophan + Glyceraldehyde3-phosphate  (cytosol_0)
   Genes: lp_1657 and lp_1658

22. S aminomethyldihydrolipoylprotein 6S tetrahydrofolate aminomethyltransferase ammonia forming (rxn06600_c0), EC 2.1.2.10
   Tetrahydrofolate + S-Aminomethyldihydrolipoylprotein -> NH3 + 5-10-Methylenetetrahydrofolate + Dihydrolipolprotein  (cytosol_0)
   Genes: (unknown gene and lp_0305) or lp_2721

Genes: lp_0505, lp_0506, lp_0305, lp_0979, lp_2308, lp_0530, lp_2272, lp_3266, lp_0863, lp_2375, lp_0571, lp_2535, lp_1346, lp_2570, lp_0785, lp_0572, lp_3539, lp_2600, lp_3617, lp_1665, lp_3054, lp_3662, lp_2873, lp_0329, lp_2758, lp_0256, lp_2790, lp_0203, lp_2721, lp_0255, lp_2776, lp_1657, lp_1658, lp_0204